Path2Models BMID000000140820: Nitrogen metabolism
Organism: Coxiella burnetii (strain CbuK_Q154)
7 reactions and 10 genes.
The model assigns no subsystems; reactions are grouped by the KEGG pathway of their KEGG reaction, so a group may be only a fragment of its pathway. Arrows are two-way because the pipeline did not curate directions.

reaction | equation | compartment | EC | gene rule | PMID
MNXR32767_i: L-Glutamate:ammonia ligase (ADP-forming) | H(+) + L-glutamine zwitterion + ADP + phosphate ⇌ NH4(+) + ATP + L-glutamate | intracellular | 6.3.1.2 | CbuK_1353 or MetaCyc_GHWU_1349_MONOMER | -
MNXR32818_i: L-glutamate:NAD+ oxidoreductase (deaminating) | H2O + NAD(+) + L-glutamate ⇌ H(+) + NADH(2-) + NH4(+) + 2-oxoglutarate | intracellular | 1.4.1.2, 1.4.1.3, 1.4.1.4 | CbuK_1086 or CbuK_1319 or MetaCyc_GHWU_1084_MONOMER | -
MNXR31608_i: L-glutamate:NAD+ oxidoreductase (transaminating) | H(+) + NADH(2-) + 2-oxoglutarate + L-glutamine zwitterion ⇌ NAD(+) + 2 L-glutamate | intracellular | 1.4.1.14 | CbuK_1086 or CbuK_1319 or CbuK_0699 or CbuK_0708 | -
MNXR31609_i: L-Glutamate:NADP+ oxidoreductase (transaminating) | H(+) + 2-oxoglutarate + L-glutamine zwitterion + NADPH ⇌ NADP(+) + 2 L-glutamate | intracellular | 1.4.1.13 | CbuK_1086 or CbuK_1319 or CbuK_0699 or CbuK_0708 | -
MNXR33333_i: L-Glutamate:NADP+ oxidoreductase (deaminating) | H2O + NADP(+) + L-glutamate ⇌ H(+) + NH4(+) + 2-oxoglutarate + NADPH | intracellular | 1.4.1.13, 1.4.1.2, 1.4.1.3, 1.4.1.4 | CbuK_1086 or CbuK_1319 | -
MNXR35431_i: L-glutamate:ferredoxin oxidoreductase (transaminating) | 2 H(+) + 2 reduced ferredoxin + 2-oxoglutarate + L-glutamine zwitterion ⇌ 2 oxidized ferredoxin + 2 L-glutamate | intracellular | 1.4.7.1 | MetaCyc_GHWU_1065_MONOMER | -
MNXR2856_i: carbonate hydro-lyase (carbon-dioxide-forming) | H(+) + bicarbonate ⇌ CO(2) + H2O | intracellular | 1.6.5.4, 4.2.1.1 | CbuK_1915 or MetaCyc_GHWU_1910_MONOMER | -

Genes: CbuK_1086, CbuK_1319, MetaCyc_GHWU_1084_MONOMER, CbuK_1353, MetaCyc_GHWU_1349_MONOMER, CbuK_1915, MetaCyc_GHWU_1910_MONOMER, CbuK_0699, CbuK_0708, MetaCyc_GHWU_1065_MONOMER